isoprene biosynthesis II (engineered) in an organism or community that the file does not name
Subsystem of bsubtilis (hollowjellyfish0405/GEM-Analysis-gapseq-AlphaGEM-Zebrafish), a genome-scale metabolic model of an organism or community that the file does not name. It holds 4 reactions and 4 genes.

- 2 Acetyl-CoA <=> CoA + Acetoacetyl-CoA in the cytosol. Acetyl-CoA:acetyl-CoA C-acetyltransferase (EC 2.3.1.16, 2.3.1.9), encoded by sp_O32177_O32177 or sp_P45855_P45855.
- Isopentenyldiphosphate <=> DMAPP in the cytosol. Isopentenyl-diphosphate delta3-delta2-isomerase (EC 5.3.3.2), encoded by sp_P50740_P50740.
- Acetyl-CoA + Butyryl-CoA <=> CoA + 3-Oxohexanoyl-CoA in the cytosol. butanoyl-CoA:acetyl-CoA C-butanoyltransferase (EC 2.3.1.9, 2.3.1.16), encoded by (sp_O32177_O32177 and sp_P45855_P45855) or sp_O07618_O07618.
- Isopentenyl phosphate <=> DMAP in the cytosol. Isopentenyl phosphate isomerase (EC 5.3.3.2), encoded by sp_P50740_P50740.

Genes: sp_O32177_O32177, sp_P45855_P45855, sp_P50740_P50740, sp_O07618_O07618